m1GEM (ssbio/Alveolar-Macrophage): Keratan sulfate degradation
Organism: Homo sapiens
76 reactions and 11 genes.

reaction | equation | compartment | EC | gene rule | PMID
MAR07373 | H2O + keratan sulfate I => 6-deoxy-L-galactose + keratan sulfate I, degradation product 1 | extracellular | 3.2.1.51 | FUCA1 | -
MAR07375 | H2O + keratan sulfate I => 6-deoxy-L-galactose + keratan sulfate I, degradation product 1 | lysosome | 3.2.1.51 | FUCA1 | -
MAR07376 | H2O + keratan sulfate I, degradation product 1 => [protein]-L-asparagine + keratan sulfate I, degradation product 2 | lysosome | 3.5.1.26 | AGA | -
MAR07377 | H2O + keratan sulfate I, degradation product 2 => keratan sulfate I, degradation product 3 + N-acetylglucosamine | lysosome | 3.2.1.96 | ENGASE | -
MAR07378 | H2O + keratan sulfate I, degradation product 3 => keratan sulfate I, degradation product 4 + N-acetylneuraminate | lysosome | 3.1.6.4, 3.2.1.18, 3.2.1.23, 3.4.16.5 | CTSA and GALNS and GLB1 and NEU1 | -
MAR07379 | H2O + keratan sulfate I, degradation product 4 => H+ + keratan sulfate I, degradation product 5 + sulfate | lysosome | 3.1.6.4, 3.2.1.18, 3.2.1.23, 3.4.16.5 | CTSA and GALNS and GLB1 and NEU1 | -
MAR07380 | 2 H2O + keratan sulfate I, degradation product 5 => 2 galactose + keratan sulfate I, degradation product 6 | lysosome | 3.1.6.4, 3.2.1.18, 3.2.1.23, 3.4.16.5 | CTSA and GALNS and GLB1 and NEU1 | -
MAR07381 | H2O + keratan sulfate I, degradation product 6 => H+ + keratan sulfate I, degradation product 7 + sulfate | lysosome | 3.1.6.14 | GNS | -
MAR07383 | 2 H2O + keratan sulfate I, degradation product 7 => keratan sulfate I, degradation product 8 + 2 N-acetylglucosamine | lysosome | 3.2.1.52 | HEXB or HEXA | -
MAR07384 | H2O + keratan sulfate I, degradation product 8 => galactose + keratan sulfate I, degradation product 9 | lysosome | 3.1.6.4, 3.2.1.18, 3.2.1.23, 3.4.16.5 | CTSA and GALNS and GLB1 and NEU1 | -
MAR07385 | H2O + keratan sulfate I, degradation product 9 => H+ + keratan sulfate I, degradation product 10 + sulfate | lysosome | 3.1.6.14 | GNS | -
MAR07386 | H2O + keratan sulfate I, degradation product 10 => keratan sulfate I, degradation product 11 + N-acetylglucosamine | lysosome | 3.2.1.52 | HEXB or HEXA | -
MAR07388 | H2O + keratan sulfate I, degradation product 11 => galactose + keratan sulfate I, degradation product 12 | lysosome | 3.1.6.4, 3.2.1.18, 3.2.1.23, 3.4.16.5 | CTSA and GALNS and GLB1 and NEU1 | -
MAR07389 | H2O + keratan sulfate I, degradation product 12 => H+ + keratan sulfate I, degradation product 13 + sulfate | lysosome | 3.1.6.14 | GNS | -
MAR07390 | H2O + keratan sulfate I, degradation product 13 => keratan sulfate I, degradation product 14 + N-acetylglucosamine | lysosome | 3.2.1.52 | HEXB or HEXA | -
MAR07392 | H2O + keratan sulfate I, degradation product 14 => galactose + keratan sulfate I, degradation product 15 | lysosome | 3.1.6.4, 3.2.1.18, 3.2.1.23, 3.4.16.5 | CTSA and GALNS and GLB1 and NEU1 | -
MAR07393 | H2O + keratan sulfate I, degradation product 15 => H+ + keratan sulfate I, degradation product 16 + sulfate | lysosome | 3.1.6.14 | GNS | -
MAR07394 | H2O + keratan sulfate I, degradation product 16 => keratan sulfate I, degradation product 17 + N-acetylglucosamine | lysosome | 3.2.1.52 | HEXB or HEXA | -
MAR07396 | H2O + keratan sulfate I, degradation product 17 => galactose + keratan sulfate I, degradation product 18 | lysosome | 3.1.6.4, 3.2.1.18, 3.2.1.23, 3.4.16.5 | CTSA and GALNS and GLB1 and NEU1 | -
MAR07397 | H2O + keratan sulfate I, degradation product 18 => H+ + keratan sulfate I, degradation product 19 + sulfate | lysosome | 3.1.6.14 | GNS | -
MAR07399 | H2O + keratan sulfate I, degradation product 19 => keratan sulfate I, degradation product 20 + N-acetylglucosamine | lysosome | 3.2.1.52 | HEXB or HEXA | -
MAR07400 | H2O + keratan sulfate I, degradation product 20 => galactose + keratan sulfate I, degradation product 21 | lysosome | 3.1.6.4, 3.2.1.18, 3.2.1.23, 3.4.16.5 | CTSA and GALNS and GLB1 and NEU1 | -
MAR07401 | H2O + keratan sulfate I, degradation product 21 => H+ + keratan sulfate I, degradation product 22 + sulfate | lysosome | 3.1.6.14 | GNS | -
MAR07402 | H2O + keratan sulfate I, degradation product 22 => keratan sulfate I, degradation product 23 + N-acetylglucosamine | lysosome | 3.2.1.52 | HEXB or HEXA | -
MAR07404 | H2O + keratan sulfate I, degradation product 23 => galactose + keratan sulfate I, degradation product 24 | lysosome | 3.1.6.4, 3.2.1.18, 3.2.1.23, 3.4.16.5 | CTSA and GALNS and GLB1 and NEU1 | -
MAR07405 | H2O + keratan sulfate I, degradation product 24 => H+ + keratan sulfate I, degradation product 25 + sulfate | lysosome | 3.1.6.14 | GNS | -
MAR07406 | H2O + keratan sulfate I, degradation product 25 => keratan sulfate I, degradation product 26 + N-acetylglucosamine | lysosome | 3.2.1.52 | HEXB or HEXA | -
MAR07408 | H2O + keratan sulfate I, degradation product 26 => galactose + keratan sulfate I, degradation product 27 | lysosome | 3.1.6.4, 3.2.1.18, 3.2.1.23, 3.4.16.5 | CTSA and GALNS and GLB1 and NEU1 | -
MAR07409 | H2O + keratan sulfate I, degradation product 27 => H+ + keratan sulfate I, degradation product 28 + sulfate | lysosome | 3.1.6.14 | GNS | -
MAR07410 | H2O + keratan sulfate I, degradation product 28 => keratan sulfate I, degradation product 29 + N-acetylglucosamine | lysosome | 3.2.1.52 | HEXB or HEXA | -
MAR07412 | H2O + keratan sulfate I, degradation product 29 => galactose + keratan sulfate I, degradation product 30 | lysosome | 3.1.6.4, 3.2.1.18, 3.2.1.23, 3.4.16.5 | CTSA and GALNS and GLB1 and NEU1 | -
MAR07413 | H2O + keratan sulfate I, degradation product 30 => H+ + keratan sulfate I, degradation product 31 + sulfate | lysosome | 3.1.6.14 | GNS | -
MAR07414 | H2O + keratan sulfate I, degradation product 31 => keratan sulfate I, degradation product 32 + N-acetylglucosamine | lysosome | 3.2.1.52 | HEXB or HEXA | -
MAR07416 | H2O + keratan sulfate I, degradation product 32 => galactose + keratan sulfate I, degradation product 33 | lysosome | 3.1.6.4, 3.2.1.18, 3.2.1.23, 3.4.16.5 | CTSA and GALNS and GLB1 and NEU1 | -
MAR07417 | H2O + keratan sulfate I, degradation product 33 => H+ + keratan sulfate I, degradation product 34 + sulfate | lysosome | 3.1.6.14 | GNS | -
MAR07419 | H2O + keratan sulfate I, degradation product 34 => keratan sulfate I, degradation product 35 + N-acetylglucosamine | lysosome | 3.2.1.52 | HEXB or HEXA | -
MAR07420 | H2O + keratan sulfate I, degradation product 35 => galactose + keratan sulfate I, degradation product 36 | lysosome | 3.1.6.4, 3.2.1.18, 3.2.1.23, 3.4.16.5 | CTSA and GALNS and GLB1 and NEU1 | -
MAR07421 | H2O + keratan sulfate I, degradation product 36 => H+ + keratan sulfate I, degradation product 37 + sulfate | lysosome | 3.1.6.14 | GNS | -
MAR07422 | H2O + keratan sulfate I, degradation product 37 => keratan sulfate I, degradation product 38 + N-acetylglucosamine | lysosome | 3.2.1.52 | HEXB or HEXA | -
MAR07424 | H2O + keratan sulfate I, degradation product 38 => galactose + keratan sulfate I, degradation product 39 | lysosome | 3.1.6.4, 3.2.1.18, 3.2.1.23, 3.4.16.5 | CTSA and GALNS and GLB1 and NEU1 | -
MAR07425 | H2O + keratan sulfate I, degradation product 39 => keratan sulfate I, degradation product 40 + N-acetylglucosamine | lysosome | 3.2.1.52 | HEXB or HEXA | -
MAR07426 | H2O + keratan sulfate I, degradation product 40 => galactose + keratan sulfate I, degradation product 41 | lysosome | 3.1.6.4, 3.2.1.18, 3.2.1.23, 3.4.16.5 | CTSA and GALNS and GLB1 and NEU1 | -
MAR07427 | H2O + keratan sulfate I, degradation product 41 => (alpha-D-mannosyl)2-beta-D-mannosyl-N-acetylglucosamine + N-acetylglucosamine | lysosome | 3.2.1.52 | HEXB or HEXA | -
MAR07423 | 2 H2O + keratan sulfate I, degradation product 36 => H+ + keratan sulfate I, degradation product 38 + N-acetylglucosamine + sulfate | lysosome | 3.2.1.52 | HEXB or HEXA | -
MAR07418 | 2 H2O + keratan sulfate I, degradation product 33 => H+ + keratan sulfate I, degradation product 35 + N-acetylglucosamine + sulfate | lysosome | 3.2.1.52 | HEXB or HEXA | -
MAR07415 | 2 H2O + keratan sulfate I, degradation product 30 => H+ + keratan sulfate I, degradation product 32 + N-acetylglucosamine + sulfate | lysosome | 3.2.1.52 | HEXB or HEXA | -
MAR07411 | 2 H2O + keratan sulfate I, degradation product 27 => H+ + keratan sulfate I, degradation product 29 + N-acetylglucosamine + sulfate | lysosome | 3.2.1.52 | HEXB or HEXA | -
MAR07407 | 2 H2O + keratan sulfate I, degradation product 24 => H+ + keratan sulfate I, degradation product 26 + N-acetylglucosamine + sulfate | lysosome | 3.2.1.52 | HEXB or HEXA | -
MAR07403 | 2 H2O + keratan sulfate I, degradation product 21 => H+ + keratan sulfate I, degradation product 23 + N-acetylglucosamine + sulfate | lysosome | 3.2.1.52 | HEXB or HEXA | -
MAR07398 | 2 H2O + keratan sulfate I, degradation product 18 => H+ + keratan sulfate I, degradation product 20 + N-acetylglucosamine + sulfate | lysosome | 3.2.1.52 | HEXB or HEXA | -
MAR07395 | 2 H2O + keratan sulfate I, degradation product 15 => H+ + keratan sulfate I, degradation product 17 + N-acetylglucosamine + sulfate | lysosome | 3.2.1.52 | HEXB or HEXA | -
MAR07391 | 2 H2O + keratan sulfate I, degradation product 12 => H+ + keratan sulfate I, degradation product 14 + N-acetylglucosamine + sulfate | lysosome | 3.2.1.52 | HEXB or HEXA | -
MAR07387 | 2 H2O + keratan sulfate I, degradation product 9 => H+ + keratan sulfate I, degradation product 11 + N-acetylglucosamine + sulfate | lysosome | 3.2.1.52 | HEXB or HEXA | -
MAR07382 | 3 H2O + keratan sulfate I, degradation product 6 => H+ + keratan sulfate I, degradation product 8 + 2 N-acetylglucosamine + sulfate | lysosome | 3.2.1.52 | HEXB or HEXA | -
MAR07455 | H2O + keratan sulfate II (core 2-linked) => keratan sulfate II (core 2-linked), degradation product 1 + N-acetylneuraminate | lysosome | 3.1.6.4, 3.2.1.18, 3.2.1.23, 3.4.16.5 | CTSA and GALNS and GLB1 and NEU1 | -
MAR07456 | H2O + keratan sulfate II (core 2-linked), degradation product 1 => H+ + keratan sulfate II (core 2-linked), degradation product 2 + sulfate | lysosome | 3.1.6.4, 3.2.1.18, 3.2.1.23, 3.4.16.5 | CTSA and GALNS and GLB1 and NEU1 | -
MAR07457 | 2 H2O + keratan sulfate II (core 2-linked), degradation product 2 => 2 galactose + keratan sulfate II (core 2-linked), degradation product 3 | lysosome | 3.1.6.4, 3.2.1.18, 3.2.1.23, 3.4.16.5 | CTSA and GALNS and GLB1 and NEU1 | -
MAR07458 | H2O + keratan sulfate II (core 2-linked), degradation product 3 => H+ + keratan sulfate II (core 2-linked), degradation product 4 + sulfate | lysosome | 3.1.6.14 | GNS | -
MAR07460 | H2O + keratan sulfate II (core 2-linked), degradation product 4 => keratan sulfate II (core 2-linked), degradation product 5 + N-acetylglucosamine | lysosome | 3.2.1.52 | HEXB or HEXA | -
MAR07461 | H2O + keratan sulfate II (core 2-linked), degradation product 5 => galactose + keratan sulfate II (core 2-linked), degradation product 6 | lysosome | 3.1.6.4, 3.2.1.18, 3.2.1.23, 3.4.16.5 | CTSA and GALNS and GLB1 and NEU1 | -
MAR07462 | 2 H2O + keratan sulfate II (core 2-linked), degradation product 6 => H+ + keratan sulfate II (core 2-linked), degradation product 8 + N-acetylglucosamine + sulfate | lysosome | 3.2.1.52 | HEXB or HEXA | -
MAR07465 | H2O + keratan sulfate II (core 2-linked), degradation product 8 => galactose + keratan sulfate II (core 2-linked), degradation product 9 | lysosome | 3.1.6.4, 3.2.1.18, 3.2.1.23, 3.4.16.5 | CTSA and GALNS and GLB1 and NEU1 | -
MAR07466 | H2O + keratan sulfate II (core 2-linked), degradation product 9 => F1alpha + N-acetylglucosamine | lysosome | 3.2.1.52 | HEXB or HEXA | -
MAR07467 | F1alpha + H2O => core 6 + galactose | lysosome | 3.1.6.4, 3.2.1.18, 3.2.1.23, 3.4.16.5 | CTSA and GALNS and GLB1 and NEU1 | -
MAR07468 | core 6 + H2O => N-acetylglucosamine + Tn-antigen | lysosome | - | - | -
MAR07469 | H+ + Tn-antigen + UDP => [protein]-L-serine + UDP-N-acetyl-D-galactosamine | lysosome | 3.2.1.49 | NAGA | -
N-Acetylgalactosaminidase, Alpha- | H+ + Tn-antigen + UDP => UDP-N-acetyl-D-galactosamine + Protein-Linked Serine Or Threonine Residue (O-Glycosylation Site) | lysosome | 3.2.1.49 | NAGA | 2174888, 2551294
MAR07463 | H2O + keratan sulfate II (core 2-linked), degradation product 6 => H+ + keratan sulfate II (core 2-linked), degradation product 7 + sulfate | lysosome | 3.1.6.14 | GNS | -
MAR07464 | H2O + keratan sulfate II (core 2-linked), degradation product 7 => keratan sulfate II (core 2-linked), degradation product 8 + N-acetylglucosamine | lysosome | 3.2.1.52 | HEXB or HEXA | -
MAR07459 | 2 H2O + keratan sulfate II (core 2-linked), degradation product 3 => H+ + keratan sulfate II (core 2-linked), degradation product 5 + N-acetylglucosamine + sulfate | lysosome | 3.2.1.52 | HEXB or HEXA | -
MAR07484 | H2O + keratan sulfate II (core 4-linked) => keratan sulfate II (core 4-linked), degradation product 1 + N-acetylneuraminate | lysosome | 3.1.6.4, 3.2.1.18, 3.2.1.23, 3.4.16.5 | CTSA and GALNS and GLB1 and NEU1 | -
MAR07485 | H2O + keratan sulfate II (core 4-linked), degradation product 1 => H+ + keratan sulfate II (core 4-linked), degradation product 2 + sulfate | lysosome | 3.1.6.4, 3.2.1.18, 3.2.1.23, 3.4.16.5 | CTSA and GALNS and GLB1 and NEU1 | -
MAR07486 | 2 H2O + keratan sulfate II (core 4-linked), degradation product 2 => 2 galactose + keratan sulfate II (core 4-linked), degradation product 3 | lysosome | 3.1.6.4, 3.2.1.18, 3.2.1.23, 3.4.16.5 | CTSA and GALNS and GLB1 and NEU1 | -
MAR07487 | H2O + keratan sulfate II (core 4-linked), degradation product 3 => H+ + keratan sulfate II (core 4-linked), degradation product 4 + sulfate | lysosome | 3.1.6.14 | GNS | -
MAR07489 | 2 H2O + keratan sulfate II (core 4-linked), degradation product 4 => keratan sulfate II (core 2-linked), degradation product 5 + 2 N-acetylglucosamine | lysosome | 3.2.1.52 | HEXB or HEXA | -
MAR07488 | 3 H2O + keratan sulfate II (core 4-linked), degradation product 3 => H+ + keratan sulfate II (core 2-linked), degradation product 5 + 2 N-acetylglucosamine + sulfate | lysosome | 3.2.1.52 | HEXB or HEXA | -

Genes: FUCA1, AGA, ENGASE, CTSA, GALNS, GLB1, NEU1, GNS, HEXB, HEXA, NAGA